Galactose metabolism in Lactiplantibacillus plantarum
Subsystem of Lactobacillus plantarum strain DSM 2601 (Tjmoutinho/Lactobacillus), a genome-scale metabolic model of Lactiplantibacillus plantarum. It holds 16 reactions and 18 genes.
The model file names no subsystems; reactions are grouped by the subsystem or pathway that their identifiers have in BiGG, VMH, KEGG or MetaCyc, so a group may be only a fragment of its pathway.

- UDP-glucose ⇌ UDP-galactose in the cytosol. UDPglucose 4-epimerase (EC 5.1.3.2), encoded by 1590_._345_._peg_._2648 or 1590_._345_._peg_._2845 or 1590_._345_._peg_._584.
- UDP-galactose ⇌ UDP-D-galacto-1,4-furanose in the cytosol. UDP-D-galactopyranose furanomutase (EC 5.4.99.9), encoded by 1590_._345_._peg_._728.
- UTP + D-Galactose 1-phosphate ⇌ PPi + UDP-galactose in the cytosol. UTP:alpha-D-galactose-1-phosphate uridylyltransferase (EC 2.7.7.10), encoded by 1590_._345_._peg_._2647 or 1590_._345_._peg_._326.
- 6-Phospho-D-galactose ⇌ D-Tagatose 6-phosphate in the cytosol. D-Galactose 6-phosphate ketol-isomerase (EC 5.3.1.26), encoded by 1590_._345_._peg_._857.
- UTP + D-Tagatose 6-phosphate ⇌ UDP + H+ + D-Tagatose 1,6-biphosphate in the cytosol. UTP:D-Tagatose 6-phosphate 1-phosphotransferase (EC 2.7.1.11), encoded by 1590_._345_._peg_._1743 or 1590_._345_._peg_._909.
- CTP + D-Tagatose 6-phosphate ⇌ H+ + CDP + D-Tagatose 1,6-biphosphate in the cytosol. CTP:D-Tagatose 6-phosphate 1-phosphotransferase (EC 2.7.1.11), encoded by 1590_._345_._peg_._1743 or 1590_._345_._peg_._909.
- ATP + D-Tagatose 6-phosphate ⇌ ADP + H+ + D-Tagatose 1,6-biphosphate in the cytosol. ATP:D-tagatose-6-phosphate 1-phosphotransferase (EC 2.7.1.11, 2.7.1.144, 2.7.1.56), encoded by 1590_._345_._peg_._575 or 1590_._345_._peg_._405 or (1590_._345_._peg_._1743 or 1590_._345_._peg_._909) or 1590_._345_._peg_._2649.
- ITP + D-Tagatose 6-phosphate ⇌ H+ + IDP + D-Tagatose 1,6-biphosphate in the cytosol. ITP:D-Tagatose 6-phosphate 1-phosphotransferase (EC 2.7.1.11), encoded by 1590_._345_._peg_._1743 or 1590_._345_._peg_._909.
- NAD + Galactitol 1-phosphate ⇌ NADH + H+ + D-Tagatose 6-phosphate in the cytosol. Galactitol-1-phosphate:NAD oxidoreductase (EC 1.1.1.-, 1.1.1.251), encoded by 1590_._345_._peg_._849 or 1590_._345_._peg_._849.
- H2O + Stachyose → Galactose + Melitose in the cytosol. a-galactosidase (stachyose) (EC 3.2.1.22), encoded by 1590_._345_._peg_._2652.
- H2O + Melibiose ⇌ D-Glucose + Galactose in the cytosol. melibiose galactohydrolase (EC 3.2.1.22), encoded by 1590_._345_._peg_._2652.
- ATP + Galactose ⇌ ADP + H+ + D-Galactose 1-phosphate in the cytosol. ATP:D-galactose 1-phosphotransferase (EC 2.7.1.6), encoded by 1590_._345_._peg_._2649.
- H2O + Melitose → Sucrose + Galactose in the cytosol. Raffinose galactohydrolase (EC 3.2.1.22), encoded by 1590_._345_._peg_._2652.
- H2O + Sucrose → D-Glucose + D-Fructose in the cytosol. sucrose glucohydrolase (EC 3.2.1.10, 3.2.1.20, 3.2.1.48), encoded by 1590_._345_._peg_._2337 or 1590_._345_._peg_._2351 or 1590_._345_._peg_._2354.
- 2-Dehydro-3-deoxy-D-galactonate 6-phosphate ⇌ Pyruvate + Glyceraldehyde3-phosphate in the cytosol. 2-dehydro-3-deoxy-D-galactonate-6-phosphate D-glyceraldehyde-3-phosphate-lyase (pyruvate-forming) (EC 4.1.2.21, 4.1.2.55), encoded by 1590_._345_._peg_._711.
- H2O + Manninotriose → Galactose + Melibiose in the cytosol. rxn03838 (EC 3.2.1.22), encoded by 1590_._345_._peg_._2652.

Genes: 1590_._345_._peg_._1743, 1590_._345_._peg_._909, 1590_._345_._peg_._575, 1590_._345_._peg_._405, 1590_._345_._peg_._2649, 1590_._345_._peg_._2648, 1590_._345_._peg_._2845, 1590_._345_._peg_._584, 1590_._345_._peg_._2337, 1590_._345_._peg_._2351, 1590_._345_._peg_._2354, 1590_._345_._peg_._728, 1590_._345_._peg_._857, 1590_._345_._peg_._2652, 1590_._345_._peg_._849, 1590_._345_._peg_._2647, 1590_._345_._peg_._326, 1590_._345_._peg_._711